Cofactor and Prosthetic Group Biosynthesis in Lactobacillus panis DSM 6035
Subsystem of EMBL GEMs Lactobacillus panis DSM 6035, a genome-scale metabolic model of Lactobacillus panis DSM 6035. It holds 52 reactions and 37 genes.
The model file names no subsystems; reactions are grouped by the subsystem or pathway that their identifiers have in BiGG, VMH, KEGG or MetaCyc, so a group may be only a fragment of its pathway.

reaction | equation | compartment | EC | gene rule | PMID
DB4PS: 3,4-Dihydroxy-2-butanone-4-phosphate synthase | D-Ribulose 5-phosphate -> 3,4-dihydroxy-2-butanone 4-phosphate + Formate + H+ | cytosol | 4.1.99.12 | WP_047769937.1 | -
RBFSa: Riboflavin synthase | 4-(1-D-Ribitylamino)-5-aminouracil + 3,4-dihydroxy-2-butanone 4-phosphate -> 6,7-Dimethyl-8-(1-D-ribityl)lumazine + 2 H2O + Phosphate | cytosol | 2.5.1.78 | WP_047769939.1 | -
RBFSb: Riboflavin synthase | 2 6,7-Dimethyl-8-(1-D-ribityl)lumazine -> 4-(1-D-Ribitylamino)-5-aminouracil + Riboflavin | cytosol | 2.5.1.9 | WP_047769939.1 | -
RBFK: Riboflavin kinase | ATP + Riboflavin -> ADP + FMN + H+ | cytosol | 2.7.1.26 | WP_047769151.1 | -
FMNAT: FMN adenylyltransferase | ATP + FMN + H+ -> FAD + Diphosphate | cytosol | 2.7.7.2 | WP_047769151.1 | -
FMNRx: FMN reductase | FMN + H+ + NADH -> Reduced FMN + NAD+ | cytosol | 1.5.1.42 | WP_047769438.1 | -
FMNRx2: FMN reductase | FMN + H+ + NADPH -> Reduced FMN + NADP+ | cytosol | 1.5.1.39 | WP_047769438.1 | -
DHFS: Dihydrofolate synthase | ATP + Dihydropteroate + L-Glutamate -> ADP + 7,8-Dihydrofolate + H+ + Phosphate | cytosol | 6.3.2.17 | WP_047769780.1 | -
DHFR: Dihydrofolate reductase | 7,8-Dihydrofolate + H+ + NADPH <-> NADP+ + 5,6,7,8-Tetrahydrofolate | cytosol | 1.5.1.3 | WP_047770064.1 | -
DXPS: 1-deoxy-D-xylulose 5-phosphate synthase | Glyceraldehyde 3-phosphate + H+ + Pyruvate -> CO2 + 1-deoxy-D-xylulose 5-phosphate | cytosol | 2.2.1.7 | WP_047769902.1 | -
THZPSN: Thiazole phosphate synthesis | ATP + L-Cysteine + 1-deoxy-D-xylulose 5-phosphate + L-Tyrosine -> 4-Methyl-5-(2-phosphoethyl)-thiazole + L-Alanine + AMP + CO2 + H+ + H2O + Diphosphate + 4-Hydroxy-benzyl alcohol | cytosol | - | WP_047769602.1 and WP_056962134.1 | -
TMPPP: Thiamine-phosphate diphosphorylase | 2-Methyl-4-amino-5-hydroxymethylpyrimidine diphosphate + 4-Methyl-5-(2-phosphoethyl)-thiazole + H+ -> Diphosphate + Thiamin monophosphate | cytosol | 2.5.1.3 | WP_047767029.1 or WP_053002978.1 | -
TMPK: Thiamine-phosphate kinase | ATP + Thiamin monophosphate -> ADP + Thiamine diphosphate | cytosol | 2.7.4.16 | - | -
GTHOr: Glutathione oxidoreductase | Oxidized glutathione + H+ + NADPH <-> 2 Reduced glutathione + NADP+ | cytosol | 1.8.1.7 | WP_047769626.1 | -
GTPCI: GTP cyclohydrolase I | GTP + H2O -> 2-Amino-4-hydroxy-6-(erythro-1,2,3-trihydroxypropyl)dihydropteridine triphosphate + Formate + H+ | cytosol | 3.5.4.16 | - | -
DNTPPA: Dihydroneopterin triphosphate pyrophosphatase | 2-Amino-4-hydroxy-6-(erythro-1,2,3-trihydroxypropyl)dihydropteridine triphosphate + H2O -> Dihydroneopterin monophosphate + H+ + Diphosphate | cytosol | 3.6.1.67 | WP_047767614.1 or WP_047770037.1 | -
DNMPPA: Dihydroneopterin monophosphate dephosphorylase | Dihydroneopterin monophosphate + H2O -> Dihydroneopterin + Phosphate | cytosol | 3.6.1.- | WP_047767614.1 or WP_047770037.1 | -
GTPCII2: GTP cyclohydrolase II (25drapp) | GTP + 3 H2O -> 2,5-Diamino-6-(ribosylamino)-4-(3H)-pyrimidinone 5'-phosphate + Formate + 2 H+ + Diphosphate | cytosol | 3.5.4.25 | WP_047769937.1 | -
DHPPDA2: Diaminohydroxyphosphoribosylaminopryrimidine deaminase (25drapp) | 2,5-Diamino-6-(ribosylamino)-4-(3H)-pyrimidinone 5'-phosphate + H+ + H2O -> 5-Amino-6-(5'-phosphoribosylamino)uracil + Ammonium | cytosol | 3.5.4.26 | - | -
APRAUR: 5-amino-6-(5-phosphoribosylamino)uracil reductase | 5-Amino-6-(5'-phosphoribosylamino)uracil + H+ + NADPH -> 5-Amino-6-(5'-phosphoribitylamino)uracil + NADP+ | cytosol | 1.1.1.193 | WP_056962102.1 | -
PMDPHT: Pyrimidine phosphatase | 5-Amino-6-(5'-phosphoribitylamino)uracil + H2O -> 4-(1-D-Ribitylamino)-5-aminouracil + Phosphate | cytosol | 3.1.3.- | - | -
GTPDPK: GTP diphosphokinase | ATP + GTP -> AMP + Guanosine 3'-diphosphate 5'-triphosphate + H+ | cytosol | 2.7.6.5 | WP_047769857.1 or WP_047770456.1 | -
GTPDPDP: Guanosine-5'-triphosphate,3'-diphosphate diphosphatase | Guanosine 3'-diphosphate 5'-triphosphate + H2O -> H+ + Phosphate + Guanosine 3',5'-bis(diphosphate) | cytosol | 3.6.1.40 | WP_047769261.1 | -
PPGPPDP: Guanosine-3',5'-bis(diphosphate) 3'-diphosphatase | H2O + Guanosine 3',5'-bis(diphosphate) -> GDP + Diphosphate | cytosol | 3.1.7.2 | - | -
HMPK1: Hydroxymethylpyrimidine kinase (ATP) | 4-Amino-5-hydroxymethyl-2-methylpyrimidine + ATP -> 4-Amino-2-methyl-5-phosphomethylpyrimidine + ADP + H+ | cytosol | 2.7.1.49 | WP_047767026.1 or WP_053002978.1 | -
PMPK: Phosphomethylpyrimidine kinase | 4-Amino-2-methyl-5-phosphomethylpyrimidine + ATP -> 2-Methyl-4-amino-5-hydroxymethylpyrimidine diphosphate + ADP | cytosol | 2.7.4.7 | WP_047767026.1 or WP_053002978.1 | -
IPDDI: Isopentenyl-diphosphate D-isomerase | Isopentenyl diphosphate <-> Dimethylallyl diphosphate | cytosol | 5.3.3.2 | WP_047767314.1 | -
DMATT: Dimethylallyltranstransferase | Dimethylallyl diphosphate + Isopentenyl diphosphate -> Geranyl diphosphate + Diphosphate | cytosol | 2.5.1.1 | WP_047768895.1 | -
GRTT: Geranyltranstransferase | Geranyl diphosphate + Isopentenyl diphosphate -> Farnesyl diphosphate + Diphosphate | cytosol | 2.5.1.10 | WP_047768895.1 | -
OCTDPS: Octaprenyl pyrophosphate synthase | Farnesyl diphosphate + 5 Isopentenyl diphosphate -> All-trans-Octaprenyl diphosphate + 5 Diphosphate | cytosol | 2.5.1.90 | - | -
DHNAOT: 1,4-dihydroxy-2-naphthoate octaprenyltransferase | 1,4-Dihydroxy-2-naphthoate + All-trans-Octaprenyl diphosphate -> 2-Demethylmenaquinone 8 + CO2 + H+ + Diphosphate | cytosol | - | WP_047770333.1 | -
AMMQT8_2: S-adenosylmethione:2-demethylmenaquinone methyltransferase | 2-Demethylmenaquinone 8 + S-Adenosyl-L-methionine -> S-Adenosyl-L-homocysteine + H+ + Menaquinone 8 | cytosol | - | - | -
MOHMT: 3-methyl-2-oxobutanoate hydroxymethyltransferase | 3-Methyl-2-oxobutanoate + H2O + 5,10-Methylenetetrahydrofolate -> 2-Dehydropantoate + 5,6,7,8-Tetrahydrofolate | cytosol | 2.1.2.11 | - | -
DPR: 2-dehydropantoate 2-reductase | 2-Dehydropantoate + H+ + NADPH -> NADP+ + (R)-Pantoate | cytosol | 1.1.1.169 | WP_047767540.1 | -
PANTS: Pantothenate synthase | Beta-Alanine + ATP + (R)-Pantoate -> AMP + H+ + (R)-Pantothenate + Diphosphate | cytosol | 6.3.2.1 | - | -
PNTK: Pantothenate kinase | ATP + (R)-Pantothenate -> D-4'-Phosphopantothenate + ADP + H+ | cytosol | 2.7.1.33 | WP_047769516.1 | -
PPNCL2: Phosphopantothenate-cysteine ligase | D-4'-Phosphopantothenate + CTP + L-Cysteine -> N-((R)-4-Phosphopantothenoyl)-L-cysteine + CMP + H+ + Diphosphate | cytosol | 6.3.2.5 | WP_047768909.1 | -
PPCDC: Phosphopantothenoylcysteine decarboxylase | N-((R)-4-Phosphopantothenoyl)-L-cysteine + H+ -> CO2 + Pantetheine 4'-phosphate | cytosol | 4.1.1.36 | WP_047768909.1 | -
PTPATi: Pantetheine-phosphate adenylyltransferase | ATP + H+ + Pantetheine 4'-phosphate -> Dephospho-CoA + Diphosphate | cytosol | 2.7.7.3 | WP_047769069.1 | -
DPCOAK: Dephospho-CoA kinase | ATP + Dephospho-CoA -> ADP + CoA + H+ | cytosol | 2.7.1.24 | WP_047770529.1 | -
NADDP: NAD diphosphatase | H2O + NAD+ -> AMP + 2 H+ + NMN | cytosol | 3.6.1.9 | WP_047767399.1 | -
NMNAT: Nicotinamide-nucleotide adenylyltransferase | ATP + H+ + NMN -> NAD+ + Diphosphate | cytosol | 2.7.7.18 | WP_047770546.1 | -
NADK: NAD kinase | ATP + NAD+ -> ADP + H+ + NADP+ | cytosol | 2.7.1.23 | WP_082126019.1 | -
NADS1: NAD synthase (nh3) | ATP + Deamino-NAD+ + Ammonium -> AMP + H+ + NAD+ + Diphosphate | cytosol | 6.3.1.5 | WP_047766932.1 | -
NNAM: Nicotinamidase | H2O + Nicotinamide -> Nicotinate + Ammonium | cytosol | 3.5.1.19 | WP_047766971.1 | -
NPHS: Naphthoate synthase | O-Succinylbenzoyl-CoA -> CoA + 1,4-Dihydroxy-2-naphthoate | cytosol | 4.1.3.36 | WP_047767685.1 | -
HYPOE: Hypothetical enyme | H2O + Pyridoxamine 5'-phosphate -> Phosphate + Pyridoxamine | cytosol | 3.1.3.74 | WP_047769643.1 | -
PYDAMK: Pyridoxamine kinase | ATP + Pyridoxamine -> ADP + H+ + Pyridoxamine 5'-phosphate | cytosol | 2.7.1.35 | - | -
PDXPP: Pyridoxine 5-phosphate phosphatase | H2O + Pyridoxine 5'-phosphate -> Phosphate + Pyridoxine | cytosol | 3.1.3.74 | WP_047767935.1 or WP_047769391.1 or WP_047769643.1 | -
PYDXNK: Pyridoxine kinase | ATP + Pyridoxine -> ADP + H+ + Pyridoxine 5'-phosphate | cytosol | 2.7.1.35 | - | -
PYDXK: Pyridoxal kinase | ATP + Pyridoxal -> ADP + H+ + Pyridoxal 5'-phosphate | cytosol | 2.7.1.35 | - | -
PYDXPP: Pyridoxal 5-phosphate phosphatase | H2O + Pyridoxal 5'-phosphate -> Phosphate + Pyridoxal | cytosol | 3.1.3.74 | WP_047767320.1 or WP_047767935.1 or WP_047769391.1 or WP_047769643.1 | -